Starch and sucrose metabolism in Corynebacterium pseudotuberculosis 267
Subsystem of Path2Models BMID000000142514, a genome-scale metabolic model of Corynebacterium pseudotuberculosis 267. It holds 20 reactions and 18 genes.
The model assigns no subsystems; reactions are grouped by the KEGG pathway of their KEGG reaction, so a group may be only a fragment of its pathway. Arrows are two-way because the pipeline did not curate directions.

1. alpha-D-Glucose 6-phosphate ketol-isomerase (MNXR35757_i), EC 5.3.1.9
   beta-D-fructofuranose 6-phosphate(2-) <-> alpha-D-glucose 6-phosphate(2-)  (intracellular)
   Genes: Cp267_0668

2. alpha-D-Glucose 1-phosphate 1,6-phosphomutase (MNXR34277_i), EC 5.4.2.10, 5.4.2.2, 5.4.2.5, 5.4.2.6, 5.4.2.8
   alpha-D-glucose 6-phosphate(2-) <-> alpha-D-glucose 1-phosphate(2-)  (intracellular)
   Genes: Cp267_1758

3. UTP:alpha-D-glucose-1-phosphate uridylyltransferase (MNXR37123_i), EC 2.7.7.9
   H(+) + diphosphate(3-) + UDP-D-glucose(2-) <-> H(+) + UTP (3-) + alpha-D-glucose 1-phosphate(2-)  (intracellular)
   Genes: Cp267_0698

4. ATP:alpha-D-glucose-1-phosphate adenylyltransferase (MNXR33815_i), EC 2.7.7.27
   H(+) + ATP + alpha-D-glucose 1-phosphate(2-) <-> diphosphate(3-) + ADP-D-glucose  (intracellular)
   Genes: Cp267_0823

5. ADP-glucose:1,4-alpha-D-glucan 4-alpha-D-glucosyltransferase (MNXR59368_i), EC 2.4.1.21
   linear maltodextrin + ADP <-> ADP-D-glucose + linear maltodextrin  (intracellular)
   Genes: Cp267_0822

6. 1,4-alpha-D-Glucan:1,4-alpha-D-glucan 6-alpha-D-(1,4-alpha-D-glucano)-transferase (MNXR59322_i), EC 2.4.1.18
   linear maltodextrin <-> starch  (intracellular)
   Genes: Cp267_0892

7. 1,4-alpha-D-Glucan glucanohydrolase (MNXR14946_i), EC 3.2.1.1
   starch <-> starch + H2O  (intracellular)
   Genes: Cp267_0053

8. 1,4-alpha-D-Glucan:orthophosphate alpha-D-glucosyltransferase (MNXR59323_i), EC 2.4.1.1
   linear maltodextrin + alpha-D-glucose 1-phosphate(2-) <-> starch + phosphate  (intracellular)
   Genes: Cp267_1402

9. R09995 (MNXR61295_i)
   alpha,alpha-trehalose <-> starch  (intracellular)
   Genes: Cp267_1422

10. 1,4-alpha-D-Glucan:1,4-alpha-D-glucan 4-alpha-D-glycosyltransferase (MNXR59801_i), EC 2.4.1.25
   maltose <-> D-glucopyranose + linear maltodextrin  (intracellular)
   Genes: Cp267_1598

11. alpha-maltose 1-phosphate:(1->4)-alpha-D-glucan 4-alpha-D-maltosyltransferase (MNXR61294_i), EC 2.4.99.16
   linear maltodextrin + phosphate <-> alpha-maltose 1-phosphate + linear maltodextrin  (intracellular)
   Genes: Cp267_0893

12. ATP:alpha-D-glucose 6-phosphotransferase (MNXR14890_i), EC 2.7.1.1, 2.7.1.2
   H(+) + alpha-D-glucose 6-phosphate(2-) + ADP <-> ATP + alpha-D-glucose  (intracellular)
   Genes: Cp267_1474 or Cp267_2139 or Cp267_1262

13. sucrose alpha-glucohydrolase (MNXR11052_i), EC 3.2.1.20, 3.2.1.21, 3.2.1.22, 3.2.1.26, 3.2.1.48
   sucrose + H2O <-> beta-D-fructofuranose + alpha-D-glucose  (intracellular)
   Genes: Cp267_0820

14. maltose glucohydrolase (MNXR14508_i), EC 3.2.1.20
   maltose + H2O <-> 2 alpha-D-glucose  (intracellular)
   Genes: Cp267_1598

15. alpha-D-Glucose 6-phosphate phosphohydrolase (MNXR14892_i), EC 3.1.3.9
   H2O + alpha-D-glucose 6-phosphate(2-) <-> phosphate + alpha-D-glucose  (intracellular)
   Genes: Cp267_1262 or Cp267_1474 or Cp267_2139

16. Sucrose 6-phosphate fructohydrolase (MNXR57585_i), EC 3.2.1.26, 3.2.1.-
   H2O + Sucrose 6-phosphate <-> beta-D-fructofuranose + alpha-D-glucose 6-phosphate(2-)  (intracellular)
   Genes: Cp267_0820

17. UDPglucose:D-glucose-6-phosphate 1-alpha-D-glucosyltransferase (MNXR59394_i), EC 2.4.1.15
   H(+) + UDP + alpha,alpha-trehalose 6-phosphate(2-) <-> alpha-D-glucose 6-phosphate(2-) + UDP-D-glucose(2-)  (intracellular)
   Genes: Cp267_1822

18. UDP-glucose:NAD+ 6-oxidoreductase (MNXR24865_i), EC 1.1.1.22
   H2O + UDP-D-glucose(2-) + 2 NAD(+) <-> 3 H(+) + 2 NADH(2-) + UDP-alpha-D-glucuronate(3-)  (intracellular)
   Genes: Cp267_2004

19. Trehalose-6-phosphate phosphohydrolase (MNXR5121_i), EC 3.1.3.12
   H2O + alpha,alpha-trehalose 6-phosphate(2-) <-> alpha,alpha-trehalose + phosphate  (intracellular)
   Genes: Cp267_1824

20. Maltose alpha-D-glucosylmutase (MNXR3648_i), EC 5.4.99.16, 5.4.99.6
   alpha,alpha-trehalose <-> maltose  (intracellular)
   Genes: Cp267_0053